Valine, leucine and isoleucine biosynthesis in Leptospira interrogans serovar Lai str. 56601
Subsystem of 189518.3 (emmamglass/PATHGENN), a genome-scale metabolic model of Leptospira interrogans serovar Lai str. 56601. It holds 18 reactions and 16 genes.
The model file names no subsystems; reactions are grouped by the subsystem or pathway that their identifiers have in BiGG, VMH, KEGG or MetaCyc, so a group may be only a fragment of its pathway.
Gene identifiers with a prefix, such as lic:LIC_12764, appear to be sequence matches in KEGG and can belong to other species.

- 2 Pyruvate + H+ => CO2 + (2S)-2-hydroxy-2-methyl-3-oxobutanoate in the cytosol. (S)-2-acetolactate pyruvate-lyase (carboxylating) (EC 2.2.1.6, 4.1.3.18), encoded by lic:LIC_12764 or lil:LA_2570 or lie:LIF_A0708 or rub:GBA63_11955 or lil:LA_2569.
- NADPH + H+ + (2S)-2-hydroxy-2-methyl-3-oxobutanoate <=> NADP + (2R)-2,3-dihydroxy-3-methylbutanoate in the cytosol. (R)-2,3-Dihydroxy-3-methylbutanoate:NADP+ oxidoreductase (isomerizing) (EC 1.1.1.86), encoded by lil:LA_4242.
- (2R)-2,3-dihydroxy-3-methylbutanoate => 3-Methyl-2-oxobutanoate + H2O in the cytosol. (R)-2,3-Dihydroxy-3-methylbutanoate hydro-lyase (EC 4.2.1.9), encoded by lil:LA_2959.
- H2O + Acetyl-CoA + 3-Methyl-2-oxobutanoate => 2-Isopropylmalate + CoA + H+ in the cytosol. 2-Isopropylmalate Synthase (EC 2.3.3.13, 4.1.3.12), encoded by lil:LA_0469 or lil:LA_2202.
- 2-Isopropylmalate <=> H2O + 2-Isopropylmaleate in the cytosol. Isopropylmalate Isomerase (EC 4.2.1.33), encoded by lil:LA_2096 or lil:LA_2095.
- 3-Isopropylmalate <=> 2-Isopropylmaleate + H2O in the cytosol. Isopropylmalate Isomerase (EC 4.2.1.33), encoded by lil:LA_2096 or lil:LA_2095.
- Pyruvate + L-Valine <=> L-Alanine + 3-Methyl-2-oxobutanoate in the cytosol. Valine--Pyruvate Aminotransferase (EC 2.6.1.66), encoded by lie:LIF_A3332 or lie:LIF_A2468 or lil:LA_0171.
- (2S)-2-hydroxy-2-methyl-3-oxobutanoate <=> 2-Oxo-3-hydroxyisovalerate in the cytosol. (S)-2-Acetolactate methylmutase (EC 1.1.1.86, 5.4.99.3), encoded by lil:LA_4242.
- NADP + 2,3-Dihydroxy-isovalerate <=> NADPH + H+ + 2-Oxo-3-hydroxyisovalerate in the cytosol. (R)-2,3-Dihydroxy-3-methylbutanoate:NADP+ oxidoreductase (EC 1.1.1.86), encoded by lil:LA_4242.
- 2,3-Dihydroxy-3-methylvalerate => 3MOP + H2O in the cytosol. Dihydroxy-Acid Dehydratase (EC 4.2.1.9), encoded by lil:LA_2959.
- NADP + 2,3-Dihydroxy-3-methylvalerate <=> NADPH + H+ + (R)-3-Hydroxy-3-methyl-2-oxopentanoate in the cytosol. (R)-2,3-Dihydroxy-3-methylpentanoate:NADP+ oxidoreductase (EC 1.1.1.86), encoded by lil:LA_4242.
- 2-Aceto-2-hydroxybutanoate <=> (R)-3-Hydroxy-3-methyl-2-oxopentanoate in the cytosol. (S)-2-Aceto-2-hydroxybutanoate:NADP+ oxidoreductase (isomerizing) (EC 1.1.1.86, 5.4.99.3), encoded by lil:LA_4242.
- H2O + Pyruvate + Acetyl-CoA => D-Citramalate + CoA + H+ in the cytosol. (R)-citramalate synthase (EC 2.3.1.182), encoded by lil:LA_2350.
- D-Citramalate <=> H2O + Citraconate in the cytosol. (R)-2-Methylmalate Hydro-Lyase (EC 4.2.1.35), encoded by lil:LA_2096 or lil:LA_2095.
- Citraconate + H2O <=> D-erythro-3-Methylmalate in the cytosol. 2-methylmaleate hydratase, encoded by lil:LA_2096 or lil:LA_2095.
- D-erythro-3-Methylmalate + NAD => NADH + CO2 + 2-Oxobutyrate in the cytosol. (2R,3S)-3-methylmalate:NAD+ oxidoreductase (EC 1.1.1.85), encoded by lil:LA_2152.
- Pyruvate + H+ + 2-Oxobutyrate <=> CO2 + 2-Aceto-2-hydroxybutanoate in the cytosol. Acetolactate Synthase (EC 2.2.1.6), encoded by lic:LIC_12764 or lil:LA_2570 or lie:LIF_A0708 or rub:GBA63_11955 or lil:LA_2569.
- 3-Isopropylmalate + NAD <=> 2-isopropyl-3-oxosuccinate + NADH + H+ in the cytosol. (2R,3S)-3-isopropylmalate:NAD+ oxidoreductase (EC 1.1.1.85), encoded by lil:LA_2152.